glucose and glucose-1-phosphate degradation in an organism or community that the file does not name
Subsystem of Rectum.out.p_ctg.gfa.seq.fa.len.linear.fa.bin.1282 (ParkinsonLab/ChickenGIT_modeling), a genome-scale metabolic model of an organism or community that the file does not name. It holds 5 reactions and 1 gene.
The model file names no subsystems; reactions are grouped by the subsystem or pathway that their identifiers have in BiGG, VMH, KEGG or MetaCyc, so a group may be only a fragment of its pathway.

reaction | equation | compartment | EC | gene rule | PMID
alpha-D-Glucose 1-phosphate 1,6-phosphomutase | Glucose-1-phosphate ⇌ D-glucose-6-phosphate | cytosol | 5.4.2.2, 2.7.5.1 | Rectum_out_p_ctg_gfa_seq_fa_len_linear_f_305369_306673 | -
D-Ribose 1,5-phosphomutase | Ribose 1-phosphate ⇌ ribose-5-phosphate | cytosol | 5.4.2.2, 2.7.5.1 | Rectum_out_p_ctg_gfa_seq_fa_len_linear_f_305369_306673 | -
alpha-D-Hexose 1-phosphate 1,6-phosphomutase | alpha-D-Hexose 1-phosphate ⇌ alpha-D-Hexose 6-phosphate | cytosol | 5.4.2.2, 2.7.5.1 | Rectum_out_p_ctg_gfa_seq_fa_len_linear_f_305369_306673 | -
alpha-D-glucose 1,6-phosphomutase | Glucose-1-phosphate ⇌ beta-D-Glucose 6-phosphate | cytosol | 5.4.2.2, 2.7.5.1 | Rectum_out_p_ctg_gfa_seq_fa_len_linear_f_305369_306673 | -
D-Ribose 1,5-phosphomutase | Ribose 1-phosphate ⇌ alpha-D-Ribose 5-phosphate | cytosol | 5.4.2.2, 2.7.5.1 | Rectum_out_p_ctg_gfa_seq_fa_len_linear_f_305369_306673 | -